Styrene degradation - Bacillus pumilus MTCC B6033
KEGG pathway bpum00643
Organism: Bacillus pumilus MTCC B6033 (Prokaryotes > Bacteria > Bacilli > Bacillus)
Projected from a reference pathway through KEGG orthologs, so not all of it need apply to this organism.
Only part of this genome's gene assignments is listed here.
Class: Metabolism > Xenobiotics biodegradation and metabolism

Reactions
- Acrylamide => Acrylic acid. Acrylic acid + Ammonia <=> Acrylamide + H2O (R05551, EC 3.5.1.4). Catalysed by amidase: BW16_01525.
- 3-Vinylcatechol => 2-Hydroxy-6-oxoocta-2,4,7-trienoate. 3-Vinylcatechol + Oxygen <=> 2-Hydroxy-6-oxoocta-2,4,7-trienoate (R05404, EC 1.13.11.2). Catalysed by catechol 2,3-dioxygenase: BW16_18710.
- 2-Phenylacetamide => Phenylacetic acid. 2-Phenylacetamide + H2O <=> Phenylacetic acid + Ammonia (R02540, EC 3.5.1.4). Catalysed by amidase: BW16_01525.
